Ubiquinone and other terpenoid-quinone biosynthesis in Streptococcus mutans 3SN1
Subsystem of AGORA2 Streptococcus mutans 3SN1, a genome-scale metabolic model of Streptococcus mutans 3SN1, version 2.01. It holds 16 reactions and 1 gene.

1. Chorismate pyruvate lyase (CHRPL), EC 4.1.3.40
   chorismate => 4-hydroxybenzoate + Pyruvate  (cytosol)

2. Hydroxybenzoate octaprenyltransferase (HBZOPT), EC 2.5.1.39
   4-hydroxybenzoate + all-trans-Octaprenyl diphosphate => 3-Octaprenyl-4-hydroxybenzoate + Diphosphate  (cytosol)

3. Octaprenyl-hydroxybenzoate decarboxylase (OPHBDC), EC 4.1.1.-
   3-Octaprenyl-4-hydroxybenzoate + H+ => 2-Octaprenylphenol + CO2  (cytosol)

4. 2-Octaprenylphenol hydroxylase (anaerobic) (OPHHX3)
   2-Octaprenylphenol + 2 ATP + 3 H2O + NAD+ => 2-Octaprenyl-6-hydroxyphenol + 2 ADP + 3 H+ + NADH + 2 phosphate  (cytosol)

5. 2-octaprenyl-6-hydroxyphenol methylase (OHPHM), EC 2.1.1.222, 2.1.1.64
   2-Octaprenyl-6-hydroxyphenol + S-Adenosyl-L-methionine => 2-Octaprenyl-6-methoxyphenol + S-Adenosyl-L-homocysteine + H+  (cytosol)

6. 2-octaprenyl-6-methoxyphenol hydroxylase (anaerobic) (OMPHHX3), EC 1.14.13.-
   2-Octaprenyl-6-methoxyphenol + 2 ATP + 3 H2O + NAD+ => 2-Octaprenyl-6-methoxy-1,4-benzoquinol + 2 ADP + 3 H+ + NADH + 2 phosphate  (cytosol)

7. 2-Octaprenyl-6-methoxy-benzoquinol methylase (OMBZLM), EC 2.1.1.201
   2-Octaprenyl-6-methoxy-1,4-benzoquinol + S-Adenosyl-L-methionine => 2-Octaprenyl-3-methyl-6-methoxy- 1,4-benzoquinol + S-Adenosyl-L-homocysteine + H+  (cytosol)

8. 2-Octaprenyl-3-methyl-6-methoxy-1,4-benzoquinol hydroxylase (anaerobic) (OMMBLHX3), EC 1.14.13.-
   2-Octaprenyl-3-methyl-6-methoxy- 1,4-benzoquinol + 2 ATP + 3 H2O + NAD+ => 2-Octaprenyl-3-methyl-5-hydroxy-6-methoxy-1,4-benzoquinol + 2 ADP + 3 H+ + NADH + 2 phosphate  (cytosol)

9. 3-Dimethylubiquinonol 3-methyltransferase (DMQMT), EC 2.1.1.64
   2-Octaprenyl-3-methyl-5-hydroxy-6-methoxy-1,4-benzoquinol + S-Adenosyl-L-methionine => S-Adenosyl-L-homocysteine + H+ + Ubiquinol-8  (cytosol)

10. S-adenosylmethione:2-demthylmenaquinone methyltransferase (menaquinone 8) (AMMQT8r)
   2-Demethylmenaquinone 8 + S-Adenosyl-L-methionine <=> S-Adenosyl-L-homocysteine + H+ + Menaquinone 8  (cytosol)
   Genes: 857149.3.1057.peg

11. 2 succinyl 6 hydroxy 2 4 cyclohexadiene 1 carboxylate synthase (2S6HCC), EC 4.2.99.20, 2.2.1.9
   2-Oxoglutarate + H+ + Isochorismate <=> 2-Succinyl-6-hydroxy-2,4-cyclohexadiene-1-carboxylate + CO2 + Pyruvate  (cytosol)

12. O-succinylbenzoate-CoA synthase (SUCBZS), EC 4.2.1.-
   2-Succinyl-6-hydroxy-2,4-cyclohexadiene-1-carboxylate => H2O + o-Succinylbenzoate  (cytosol)

13. o-succinylbenzoate-CoA ligase (SUCBZL), EC 6.2.1.26
   ATP + CoA + o-Succinylbenzoate => AMP + Diphosphate + O-Succinylbenzoyl-CoA  (cytosol)

14. naphthoate synthase (NPHS), EC 4.1.3.36
   O-Succinylbenzoyl-CoA => CoA + 1,4-Dihydroxy-2-naphthoate  (cytosol)

15. 1,4-dihydroxy-2-naphthoate octaprenyltransferase (DHNAOT)
   1,4-Dihydroxy-2-naphthoate + all-trans-Octaprenyl diphosphate => 2-Demethylmenaquinone 8 + CO2 + H+ + Diphosphate  (cytosol)

16. isochorismate synthase (ICHORS), EC 5.4.99.6
   chorismate <=> Isochorismate  (cytosol)